Methionine Metabolism in Clostridium sulfidigenes 113A
Subsystem of EMBL GEMs Clostridium sulfidigenes 113A, a genome-scale metabolic model of Clostridium sulfidigenes 113A. It holds 16 reactions and 12 genes.
The model file names no subsystems; reactions are grouped by the subsystem or pathway that their identifiers have in BiGG, VMH, KEGG or MetaCyc, so a group may be only a fragment of its pathway.

1. Adenosylhomocysteinase, EC 3.3.1.1
   S-Adenosyl-L-homocysteine + H2O <=> Adenosine + L-Homocysteine  (cytosol)

2. Cystathionine beta synthase, EC 4.2.1.22
   L-Homocysteine + L-Serine => L-Cystathionine + H2O  (cytosol)
   Genes: WP_035133606.1

3. Cystathionine b-lyase, EC 4.4.1.8
   L-Cystathionine + H2O => L-Homocysteine + Ammonium + Pyruvate  (cytosol)
   Genes: WP_035135320.1

4. Methionine synthase, EC 2.1.1.13
   5-Methyltetrahydrofolate + L-Homocysteine => H+ + L-Methionine + 5,6,7,8-Tetrahydrofolate  (cytosol)
   Genes: WP_035132062.1

5. Methionine adenosyltransferase, EC 2.5.1.6
   ATP + H2O + L-Methionine => S-Adenosyl-L-methionine + Phosphate + Diphosphate  (cytosol)
   Genes: WP_035129780.1

6. Methionine g lyase, EC 4.4.1.11
   H2O + L-Methionine => 2-Oxobutanoate + Ammonium + Methanethiol  (cytosol)
   Genes: WP_035130704.1

7. Methionine oxidation (spontaneous)
   Hydrogen peroxide + L-Methionine => H2O + L-Methionine Sulfoxide  (cytosol)
   Genes: none (spontaneous)

8. L-methionine-S-oxide reductase, EC 1.8.4.14
   L-Methionine Sulfoxide + Reduced thioredoxin => H2O + L-Methionine + Oxidized thioredoxin  (cytosol)
   Genes: WP_035133230.1 or WP_035134535.1 or (WP_035133230.1 and WP_035134706.1)

9. Methionine oxidation 2 (spontaneous)
   Hydrogen peroxide + L-Methionine => H2O + L-methionine-R-sulfoxide  (cytosol)
   Genes: none (spontaneous)

10. L-methionine-R-sulfoxide reductase, EC 1.8.4.14
   L-methionine-R-sulfoxide + Reduced thioredoxin => H2O + L-Methionine + Oxidized thioredoxin  (cytosol)
   Genes: WP_035134535.1

11. S-adenosylhomocysteine nucleosidase, EC 3.2.2.9
   S-Adenosyl-L-homocysteine + H2O => Adenine + S-Ribosyl-L-homocysteine  (cytosol)
   Genes: WP_035129310.1 or WP_035129875.1

12. Homoserine O trans acetylase, EC 2.3.1.31
   Acetyl-CoA + L-Homoserine <=> Coenzyme A + O Acetyl L homoserine  (cytosol)
   Genes: WP_035132068.1 or WP_035132071.1

13. O acetylhomoserine  thiol  lyase, EC 2.5.1.49
   Hydrogen sulfide + O Acetyl L homoserine => Acetate + H+ + L-Homocysteine  (cytosol)
   Genes: WP_035132071.1

14. Homoserine O-succinyltransferase, EC 2.3.1.46
   L-Homoserine + Succinyl-CoA => Coenzyme A + O-Succinyl-L-homoserine  (cytosol)
   Genes: WP_035132068.1

15. O-succinylhomoserine lyase (L-cysteine), EC 2.5.1.48
   L-Cysteine + O-Succinyl-L-homoserine => L-Cystathionine + H+ + Succinate  (cytosol)
   Genes: WP_035132071.1

16. O-succinylhomoserine lyase (H2S), EC 2.5.1.48
   Hydrogen sulfide + O-Succinyl-L-homoserine => H+ + L-Homocysteine + Succinate  (cytosol)
   Genes: WP_035132071.1

Genes: WP_035129310.1, WP_035129875.1, WP_035132071.1, WP_035135320.1, WP_035133606.1, WP_035132068.1, WP_035129780.1, WP_035130704.1, WP_035132062.1, WP_035133230.1, WP_035134535.1, WP_035134706.1